iJL197 (jclachance/iJL208): Oxydoreduction balance
Organism: an organism or community that the file does not name
4 reactions and 3 genes.

1. NADH oxidase (NOX), EC 1.6.3.1, 1.6.3.3
   H+ + NADH + O2 → Hydrogen peroxide + NAD+  (cytosol)
   Genes: nox Closed in the default model.

2. L methionine S oxide reductase trdrd (METSR_R1)
   L Methionine S oxide + Reduced thioredoxin → H2O + L-Methionine + Oxidized thioredoxin  (cytosol)
   Genes: Mfl050

3. L methionine S oxide reductase H2O2 (METSR_R2)
   Hydrogen peroxide + L-Methionine → H2O + L Methionine S oxide  (cytosol)
   Genes: Mfl050

4. thioredoxin reductase (NADPH) (TRDR), EC 1.6.4.5, 1.8.1.9
   H+ + NADPH + Oxidized thioredoxin → NADP+ + Reduced thioredoxin  (cytosol)
   Genes: Mfl064

Genes: Mfl050, nox, Mfl064